Model Exported from COBRA Toolbox (hongzhonglu/yeast_GEM_multi_omics_analysis): N-glycan biosynthesis
Organism: Saccharomyces cerevisiae S288C
24 reactions and 31 genes.

reaction | equation | compartment | EC | gene rule | PMID
alpha 1,2-mannosyltransferase | beta-D-mannosyldiacetylchitobiosyldiphosphodolichol + GDP-alpha-D-mannose + H+ → alpha-D-mannosyl-beta-D-mannosyldiacetylchitobiosyldiphosphodolichol + GDP | cytoplasm | - | KTR4 or KTR3 or KRE2 or YUR1 or KTR2 or KTR5 or KTR1 or KTR6 | -
beta-1,4 mannosyltransferase | GDP-alpha-D-mannose + N,N'-diacetylchitobiosyldiphosphodolichol → beta-D-mannosyldiacetylchitobiosyldiphosphodolichol + GDP + H+ | cytoplasm | - | ALG1 | -
dolichol kinase | CTP + dolichol + H+ → CDP + dolichyl phosphate | cytoplasm | - | SEC59 | -
dolichyl-phosphate D-mannosyltransferase | dolichyl phosphate + GDP-alpha-D-mannose → dolichyl D-mannosyl phosphate + GDP + H+ | cytoplasm | - | DPM1 | -
dolichyl-phosphate-mannose--protein mannosyltransferase | dolichyl D-mannosyl phosphate → dolichyl phosphate + mannan | cytoplasm | - | (PMT2 and PMT1) or PMT5 or PMT4 or PMT3 | -
UDP-N-acetyl-D-glucosamine:dolichyl-phosphate N-acetyl-D-glucosamine phosphotransferase | dolichyl phosphate + UDP-N-acetyl-alpha-D-glucosamine ⇌ N-Acetyl-D-glucosaminyldiphosphodolichol + UMP | cytoplasm | - | ALG7 | -
Dolichyl-diphosphate phosphohydrolase | H+ + H2O + Dolichyl diphosphate ⇌ dolichyl phosphate + phosphate | cytoplasm | - | CAX4 | -
dolichyl beta-D-glucosyl phosphate:D-Glc-alpha-(1->3)-D-Glc-alpha-(1->3)-D-Man-alpha-(1->2)-D-Man-alpha-(1->2)-D-Man-alpha-(1->3)-[D-Man-alpha-(1->2)-D-Man-alpha-(1->3)-[D-Man-alpha-(1->2)-D-Man-alpha-(1->6)]-D-Man-alpha-(1->6)]-D-Man-beta-(1->4)-D-GlcNAc-beta-(1->4)-D-GlcNAc-diphosphodolichol alpha-1,2-glucosyltransferase | H+ + Dolichyl beta-D-glucosyl phosphate + G10599 ⇌ dolichyl phosphate + G00008 | cytoplasm | - | DIE2 | -
Alpha-1,2-mannosyltransferase ALG9 (EC 2.4.1.259) (EC 2.4.1.261) (Asparagine-linked glycosylation protein 9) (Dol-P-Man:Man(6)GlcNAc(2)-PP-Dol alpha-1,2-mannosyltransferase) (Dol-P-Man:Man(8)GlcNAc(2)-PP-Dol alpha-1,2-mannosyltransferase) | dolichyl D-mannosyl phosphate + G10595 ⇌ dolichyl phosphate + G10596 | cytoplasm | - | ALG9 | -
Alpha-1,2-mannosyltransferase ALG9 (EC 2.4.1.259) (EC 2.4.1.261) (Asparagine-linked glycosylation protein 9) (Dol-P-Man:Man(6)GlcNAc(2)-PP-Dol alpha-1,2-mannosyltransferase) (Dol-P-Man:Man(8)GlcNAc(2)-PP-Dol alpha-1,2-mannosyltransferase) | dolichyl D-mannosyl phosphate + G10597 ⇌ dolichyl phosphate + G00007 | cytoplasm | - | ALG9 | -
Dol-P-Man:Man(7)GlcNAc(2)-PP-Dol alpha-1,6-mannosyltransferase (EC 2.4.1.260) (Asparagine-linked glycosylation protein 12) (Dolichyl-P-Man:Man(7)GlcNAc(2)-PP-dolichyl-alpha-1,6-mannosyltransferase) (Extracellular mutant protein 39) (Mannosyltransferase ALG12) | dolichyl D-mannosyl phosphate + G10596 ⇌ dolichyl phosphate + G10597 | cytoplasm | - | ALG12 | -
dolichyl beta-D-glucosyl phosphate:D-Man-alpha-(1->2)-D-Man-alpha-(1->2)-D-Man-alpha-(1->3)-[D-Man-alpha-(1->2)-D-Man-alpha-(1->3)-[D-Man-alpha-(1->2)-D-Man-alpha-(1->6)]-D-Man-alpha-(1->6)]-D-Man-beta-(1->4)-D-GlcNAc-beta-(1->4)-D-GlcNAc-diphosphodolichol alpha-1,3-glucosyltransferase | H+ + Dolichyl beta-D-glucosyl phosphate + G00007 ⇌ dolichyl phosphate + G10598 | cytoplasm | - | ALG6 | -
dolichyl beta-D-glucosyl phosphate:D-Glc-alpha-(1->3)-D-Man-alpha-(1->2)-D-Man-alpha-(1->2)-D-Man-alpha-(1->3)-[D-Man-alpha-(1->2)-D-Man-alpha-(1->3)-[D-Man-alpha-(1->2)-D-Man-alpha-(1->6)]-D-Man-alpha-(1->6)]-D-Man-beta-(1->4)-D-GlcNAc-beta-(1->4)-D-GlcNAc-diphosphodolichol alpha-1,3-glucosyltransferase | H+ + Dolichyl beta-D-glucosyl phosphate + G10598 ⇌ dolichyl phosphate + G10599 | cytoplasm | - | ALG8 | -
UDPglucose:dolichyl-phosphate beta-D-glucosyltransferase | dolichyl phosphate + UDP-D-glucose ⇌ 2 H+ + UDP + Dolichyl beta-D-glucosyl phosphate | cytoplasm | - | ALG5 | -
Mannosyl-oligosaccharide glucosidase (EC 3.2.1.106) (Processing A-glucosidase I) (Glucosidase I) | H2O + G00009 ⇌ G00171 + D-glucose | cytoplasm | - | CWH41 | -
Glucosidase 2 subunit alpha (EC 3.2.1.84) (Alpha-glucosidase II subunit alpha) (Glucosidase II subunit alpha) (Reversal of TOR2 lethality protein 2) | H2O + G00171 ⇌ D-glucose + G00010 | cytoplasm | - | ROT2 | -
Glucosidase 2 subunit alpha (EC 3.2.1.84) (Alpha-glucosidase II subunit alpha) (Glucosidase II subunit alpha) (Reversal of TOR2 lethality protein 2) | H2O + G00010 ⇌ D-glucose + G00011 | cytoplasm | - | ROT2 | -
Endoplasmic reticulum mannosyl-oligosaccharide 1,2-alpha-mannosidase (EC 3.2.1.113) (ER alpha-1,2-mannosidase) (Man(9)-alpha-mannosidase) | 4 H2O + G00011 ⇌ G00012 + 4 D-mannose | cytoplasm | - | MNS1 or MNL2 | -
alpha 1,2-mannosyloligosaccharide alpha-D-mannohydrolase | H2O + G00011 ⇌ G10694 + D-mannose | cytoplasm | - | MNS1 or MNL2 | -
Initiation-specific alpha-1,6-mannosyltransferase (EC 2.4.1.232) (Outer chain elongation protein 1) | GDP-alpha-D-mannose + G10694 ⇌ H+ + GDP + G01813 | cytoplasm | - | OCH1 | -
Alpha-1,3/1,6-mannosyltransferase ALG2 (EC 2.4.1.132) (EC 2.4.1.257) (Asparagine-linked glycosylation protein 2) (GDP-Man:Man(1)GlcNAc(2)-PP-Dol alpha-1,3-mannosyltransferase) (GDP-Man:Man(1)GlcNAc(2)-PP-dolichol mannosyltransferase) (GDP-Man:Man(2)GlcNAc(2)-PP-Dol alpha-1,6-mannosyltransferase) | GDP-alpha-D-mannose + G00003 ⇌ H+ + GDP + G00004 | cytoplasm | - | ALG2 | -
GDP-D-mannose:D-Man-alpha-(1->3)-D-Man-beta-(1->4)-D-GlcNAc-beta-(1->4)-D-GlcNAc-diphosphodolichol alpha-6-mannosyltransferase | GDP-alpha-D-mannose + G00004 ⇌ H+ + GDP + G00005 | cytoplasm | - | ALG2 | -
GDP-mannose:glycolipid 1,2-alpha-D-mannosyltransferase | 2 GDP-alpha-D-mannose + G00005 ⇌ 2 H+ + 2 GDP + G10526 | cytoplasm | - | ALG11 | -
GDP-mannose:glycolipid 1,2-alpha-D-mannosyltransferase | 2 GDP-alpha-D-mannose + G10526 ⇌ 2 H+ + 2 GDP + G00006 | cytoplasm | - | ALG11 | -

Genes: KTR4, KTR3, KRE2, YUR1, KTR2, KTR5, KTR1, KTR6, ALG1, SEC59, DPM1, PMT2, PMT1, PMT5, PMT4, PMT3, ROT2, ALG7, CWH41, OCH1, ALG2, CAX4, DIE2, MNS1, MNL2, ALG11, ALG9, ALG12, ALG6, ALG8, ALG5